Xylan Metabolism in an organism or community that the file does not name
Subsystem of NT5040 (franciscozorrilla/melanie_screen_GEMs), a genome-scale metabolic model of an organism or community that the file does not name. It holds 4 reactions and 2 genes.
The model file names no subsystems; reactions are grouped by the subsystem or pathway that their identifiers have in BiGG, VMH, KEGG or MetaCyc, so a group may be only a fragment of its pathway.

1. Alpha-glucuronidase, de-branching xylan (GLCURS1)
   H2O + Xylan (4 backbone units, 1 glcur side chain) <-> D-Glucuronate + Xylotetraose  (cytosol)

2. Exo-xylosidase (XYLOS1)
   3 H2O + Xylotetraose <-> 4 D-Xylose  (cytosol)
   Genes: NZ_DS499536_1_4 or NZ_DS499548_1_44

3. Exo-xylosidase (XYLOS2)
   2 H2O + Xylotriose <-> 3 D-Xylose  (cytosol)
   Genes: NZ_DS499536_1_4 or NZ_DS499548_1_44

4. Exo-xylosidase (XYLOS3)
   H2O + Xylobiose <-> 2 D-Xylose  (cytosol)
   Genes: NZ_DS499536_1_4 or NZ_DS499548_1_44